guanine and guanosine salvage in Roseicyclus elongatus
Subsystem of Roseibacterium-elongatum (paromita98/RECONSTRUCTION-OF-GENOME-SCALE-METABOLIC-MODEL), a genome-scale metabolic model of Roseicyclus elongatus. It holds 18 reactions and 3 genes.

reaction | equation | compartment | EC | gene rule | PMID
Adenosine:phosphate alpha-D-ribosyltransferase | Phosphate + Adenosine <-> Adenine + Ribose 1-phosphate | cytosol | 2.4.2.1 | NZ_CP004372_1_1656373_1657062 | -
AMP:diphosphate phospho-D-ribosyltransferase | Adenine + PRPP -> PPi + H+ + AMP | cytosol | 2.4.2.7 | NZ_CP004372_1_111030_111539 | -
Deoxyadenosine:orthophosphate ribosyltransferase | Phosphate + Deoxyadenosine <-> Adenine + deoxyribose-1-phosphate | cytosol | 2.4.2.1 | NZ_CP004372_1_1656373_1657062 | -
Deoxyguanosine:orthophosphate ribosyltransferase | Phosphate + Deoxyguanosine <-> Guanine + deoxyribose-1-phosphate | cytosol | 2.4.2.2, 2.4.2.4 | NZ_CP004372_1_1656373_1657062 or NZ_CP004372_1_3514472_3513186 | -
GMP:diphosphate 5-phospho-alpha-D-ribosyltransferase | PRPP + Guanine -> PPi + H+ + GMP | cytosol | 2.4.2.7 | NZ_CP004372_1_111030_111539 | -
guanosine:phosphate alpha-D-ribosyltransferase | Phosphate + Guanosine <-> Ribose 1-phosphate + Guanine | cytosol | 2.4.2.1 | NZ_CP004372_1_1656373_1657062 | -
inosine:phosphate alpha-D-ribosyltransferase | Phosphate + Inosine <-> Ribose 1-phosphate + HYXN | cytosol | 2.4.2.1 | NZ_CP004372_1_1656373_1657062 | -
IMP:diphosphate phospho-D-ribosyltransferase | PRPP + HYXN -> PPi + H+ + IMP | cytosol | 2.4.2.8 | - | -
Deoxyinosine:orthophosphate ribosyltransferase | Phosphate + Deoxyinosine <-> HYXN + deoxyribose-1-phosphate | cytosol | 2.4.2.2, 2.4.2.4 | NZ_CP004372_1_1656373_1657062 or NZ_CP004372_1_3514472_3513186 | -
deoxyuridine:orthophosphate 2-deoxy-D-ribosyltransferase | Phosphate + Deoxyuridine <-> Uracil + deoxyribose-1-phosphate | cytosol | 2.4.2.2, 2.4.2.4 | NZ_CP004372_1_1656373_1657062 or NZ_CP004372_1_3514472_3513186 | -
purine-nucleoside:phosphate ribosyltransferase | Phosphate + Nebularine <-> Ribose 1-phosphate + Purine | cytosol | 2.4.2.1 | NZ_CP004372_1_1656373_1657062 | -
N-Ribosylnicotinamide:orthophosphate ribosyltransferase | Phosphate + N-Ribosylnicotinamide -> H+ + Nicotinamide + Ribose 1-phosphate | cytosol | 2.4.2.1 | NZ_CP004372_1_1656373_1657062 | -
Nicotinate D-ribonucleoside:orthophosphate ribosyltransferase | Phosphate + Nicotinate D-ribonucleoside -> H+ + Ribose 1-phosphate + Niacin | cytosol | 2.4.2.1 | NZ_CP004372_1_1656373_1657062 | -
Xanthosine:orthophosphate ribosyltransferase | Phosphate + Xanthosine -> Ribose 1-phosphate + XAN | cytosol | 2.4.2.1 | NZ_CP004372_1_1656373_1657062 | -
XMP:pyrophosphate phosphoribosyltransferase | PRPP + XAN -> PPi + H+ + XMP | cytosol | 2.4.2.8 | - | -
6-thioinosine 5'-monophosphate:diphosphate phospho-D-ribosyltransferase | PRPP + Mercaptopurine <-> PPi + 6-Thioinosine 5'-monophosphate | cytosol | 2.4.2.8 | - | -
6-methylthiopurine 5'-monophosphate ribonucleotide:diphosphate phospho-D-ribosyltransferase | PRPP + 6-Methylmercaptopurine -> PPi + 6-Methylthioinosine-5'-monophosphate | cytosol | 2.4.2.8 | - | -
6-thioguanosine monophosphate:diphosphate phospho-D-ribosyltransferase | PRPP + Thioguanine <-> PPi + 6-Thioguanosine monophosphate | cytosol | 2.4.2.8 | - | -